Pathway: Lysine biosynthesis - Helicobacter pylori Lithuania75
KEGG pathway hph00300
Organism: Helicobacter pylori Lithuania75 (Prokaryotes > Bacteria > Campylobacterota > Helicobacter)
Genes are placed on KEGG's reference pathway by orthology. The organism may not use every step.
Class: Metabolism > Amino acid metabolism

Lysine biosynthesis, succinyl-DAP pathway, aspartate => lysine (module M00016, partly present):
1) L-Aspartate => 4-Phospho-L-aspartate. ATP + L-Aspartate <=> ADP + 4-Phospho-L-aspartate (R00480, EC 2.7.2.4). Catalysed by aspartate kinase: HPLT_06150.
2) 4-Phospho-L-aspartate => L-Aspartate 4-semialdehyde. L-Aspartate 4-semialdehyde + Orthophosphate + NADP+ <=> 4-Phospho-L-aspartate + NADPH + H+ (R02291, EC 1.2.1.11). Catalysed by aspartate-semialdehyde dehydrogenase: HPLT_05940.
3) L-Aspartate 4-semialdehyde => (2S,4S)-4-Hydroxy-2,3,4,5-tetrahydrodipicolinate. L-Aspartate 4-semialdehyde + Pyruvate <=> (2S,4S)-4-Hydroxy-2,3,4,5-tetrahydrodipicolinate + H2O (R10147, EC 4.3.3.7). Catalysed by 4-hydroxy-tetrahydrodipicolinate synthase: HPLT_02235.
4) (2S,4S)-4-Hydroxy-2,3,4,5-tetrahydrodipicolinate => 2,3,4,5-Tetrahydrodipicolinate. 2,3,4,5-Tetrahydrodipicolinate + NAD+ + H2O <=> (2S,4S)-4-Hydroxy-2,3,4,5-tetrahydrodipicolinate + NADH + H+ (R04198, EC 1.17.1.8). Catalysed by 4-hydroxy-tetrahydrodipicolinate reductase: HPLT_02520. Alternatively: 2,3,4,5-Tetrahydrodipicolinate + NADP+ + H2O <=> (2S,4S)-4-Hydroxy-2,3,4,5-tetrahydrodipicolinate + NADPH + H+ (R04199, EC 1.17.1.8). Catalysed by 4-hydroxy-tetrahydrodipicolinate reductase: HPLT_02520.
5) 2,3,4,5-Tetrahydrodipicolinate => N-Succinyl-2-L-amino-6-oxoheptanedioate. Succinyl-CoA + 2,3,4,5-Tetrahydrodipicolinate + H2O <=> CoA + N-Succinyl-2-L-amino-6-oxoheptanedioate (R04365, EC 2.3.1.117). Catalysed by 2,3,4,5-tetrahydropyridine-2,6-dicarboxylate N-succinyltransferase: HPLT_03120.
6) N-Succinyl-2-L-amino-6-oxoheptanedioate <=> N-Succinyl-LL-2,6-diaminoheptanedioate. Reaction R04475. No gene is listed for this step.
7) N-Succinyl-LL-2,6-diaminoheptanedioate => LL-2,6-Diaminoheptanedioate. N-Succinyl-LL-2,6-diaminoheptanedioate + H2O <=> Succinate + LL-2,6-Diaminoheptanedioate (R02734, EC 3.5.1.18). Catalysed by succinyl-diaminopimelate desuccinylase: HPLT_01110.
8) LL-2,6-Diaminoheptanedioate <=> meso-2,6-Diaminoheptanedioate (R02735, EC 5.1.1.7). Catalysed by diaminopimelate epimerase: dapF (HPLT_02810).
9) meso-2,6-Diaminoheptanedioate => L-Lysine. meso-2,6-Diaminoheptanedioate <=> L-Lysine + CO2 (R00451, EC 4.1.1.20). Catalysed by diaminopimelate decarboxylase: HPLT_01490.

Further reactions:
* meso-2,6-Diaminoheptanedioate => UDP-N-acetylmuramoyl-L-alanyl-gamma-D-glutamyl-meso-2,6-diaminopimelate. ATP + UDP-N-acetylmuramoyl-L-alanyl-D-glutamate + meso-2,6-Diaminoheptanedioate <=> ADP + Orthophosphate + UDP-N-acetylmuramoyl-L-alanyl-gamma-D-glutamyl-meso-2,6-diaminopimelate (R02788, EC 6.3.2.13). Catalysed by UDP-N-acetylmuramoyl-L-alanyl-D-glutamate--2,6-diaminopimelate ligase: murE (HPLT_07435).
* UDP-N-acetylmuramoyl-L-alanyl-gamma-D-glutamyl-meso-2,6-diaminopimelate => UDP-N-acetylmuramoyl-L-alanyl-D-glutamyl-6-carboxy-L-lysyl-D-alanyl-D-alanine. ATP + UDP-N-acetylmuramoyl-L-alanyl-gamma-D-glutamyl-meso-2,6-diaminopimelate + D-Alanyl-D-alanine <=> ADP + Orthophosphate + UDP-N-acetylmuramoyl-L-alanyl-D-glutamyl-6-carboxy-L-lysyl-D-alanyl-D-alanine (R04617, EC 6.3.2.10). Catalysed by UDP-N-acetylmuramoyl-tripeptide--D-alanyl-D-alanine ligase: HPLT_03715.
* L-Homoserine <=> L-Aspartate 4-semialdehyde. L-Homoserine + NAD+ <=> L-Aspartate 4-semialdehyde + NADH + H+ (R01773, EC 1.1.1.3). Catalysed by homoserine dehydrogenase: HPLT_04160.
* L-Homoserine <=> L-Aspartate 4-semialdehyde. L-Homoserine + NADP+ <=> L-Aspartate 4-semialdehyde + NADPH + H+ (R01775, EC 1.1.1.3). Catalysed by homoserine dehydrogenase: HPLT_04160.
